One subsystem of AGORA 1.03 Selenomonas ruminantium AC2024, a genome-scale metabolic model of Selenomonas ruminantium AC2024: 30 reactions and 20 genes.

1. 3-deoxy-D-manno-octulosonic-acid 8-phosphate synthease, reversible
   D-Arabinose 5-phosphate + Water + Phosphoenolpyruvate <=> 3-Deoxy-D-manno-octulosonate 8-phosphate + hydrogenphosphate  (cytosol)
   Genes: g.242786.CDS.90

2. 3-deoxy-manno-octulosonate-8-phosphatase, EC 3.1.3.45
   Water + 3-Deoxy-D-manno-octulosonate 8-phosphate => 3-Deoxy-D-manno-2-octulosonate + hydrogenphosphate  (cytosol)
   Genes: g.242786.CDS.763

3. 3-deoxy-manno-octulosonate cytidylyltransferase, EC 2.7.7.38
   CTP + 3-Deoxy-D-manno-2-octulosonate => CMP-3-deoxy-D-manno-octulosonate + Diphosphate  (cytosol)
   Genes: g.242786.CDS.723 or g.242786.CDS.2359

4. 3-deoxy-D-manno-octulosonic acid transferase
   CMP-3-deoxy-D-manno-octulosonate + KDO-lipid IV(A) <=> CMP + proton + KDO(2)-lipid IV(A)  (cytosol)
   Genes: g.242786.CDS.239

5. Endotoxin Synthesis (lauroyl transferase), EC 2.3.1.241
   Dodecanoyl-ACP (n-C12:0ACP) + KDO(2)-lipid IV(A) => acyl carrier protein + KDO(2)-lipid IV(A) with laurate  (cytosol)
   Genes: g.242786.CDS.32 or g.242786.CDS.510

6. Endotoxin Synthesis (myristoyl transferase), EC 2.3.1.243
   KDO(2)-lipid IV(A) with laurate + Myristoyl-ACP (n-C14:0ACP) => acyl carrier protein + KDO(2)-lipid (A)  (cytosol)
   Genes: unknown gene

7. heptosyltransferase I (LPS core synthesis), EC 2.4
   ADP-L-glycero-D-manno-heptose + KDO(2)-lipid (A) => ADP + proton + heptosyl-kdo2-lipidA  (cytosol)
   Genes: g.242786.CDS.658 or g.242786.CDS.643

8. heptosyltransferase II (LPS core synthesis), EC 2
   ADP-L-glycero-D-manno-heptose + heptosyl-kdo2-lipidA => ADP + proton + heptosyl-heptosyl-kdo2-lipidA  (cytosol)
   Genes: g.242786.CDS.15 or g.242786.CDS.4 or g.242786.CDS.438 or g.242786.CDS.780 or g.242786.CDS.201

9. LPS heptose kinase I (LPS core synthesis)
   ATP + heptosyl-heptosyl-kdo2-lipidA => ADP + proton + phospho-heptosyl-heptosyl-kdo2-lipidA  (cytosol)
   Genes: unknown gene

10. heptosyltransferase III (LPS core synthesis)
   ADP-L-glycero-D-manno-heptose + phospho-heptosyl-heptosyl-kdo2-lipidA => ADP + proton + heptosyl-phospho-heptosyl-heptosyl-kdo2-lipidA  (cytosol)
   Genes: unknown gene

11. LPS heptose kinase II (LPS core synthesis)
   ATP + heptosyl-phospho-heptosyl-heptosyl-kdo2-lipidA => ADP + proton + phospho-heptosyl-phospho-heptosyl-heptosyl-kdo2-lipidA  (cytosol)
   Genes: unknown gene

12. 3-deoxy-D-manno-octulosonic acid transferase III (LPS core biosynthesis)
   CMP-3-deoxy-D-manno-octulosonate + phospho-heptosyl-phospho-heptosyl-heptosyl-kdo2-lipidA => CMP + proton + kdo-phospho-heptosyl-phospho-heptosyl-heptosyl-kdo2-lipidA  (cytosol)
   Genes: unknown gene

13. rhamnosyltransferase I (LPS core biosynthesis)
   dTDP-L-rhamnose + kdo-phospho-heptosyl-phospho-heptosyl-heptosyl-kdo2-lipidA => dTDP + proton + inner core oligosaccharide lipid A (E coli)  (cytosol)
   Genes: unknown gene

14. glucosyltransferase I (LPS core synthesis)
   inner core oligosaccharide lipid A (E coli) + UDPglucose => glucosyl-inner core oligosaccharide lipid A + proton + UDP  (cytosol)
   Genes: unknown gene

15. galactosyltransferase I (LPS core synthesis)
   glucosyl-inner core oligosaccharide lipid A + UDPglucose => galactosyl-glucosyl-inner core oligosaccharide lipid A + proton + UDP  (cytosol)
   Genes: unknown gene

16. glucosyltransferase II (LPS core synthesis)
   galactosyl-glucosyl-inner core oligosaccharide lipid A + UDPglucose => glucosyl-galactosyl-glucosyl-inner core oligosaccharide lipid A + proton + UDP  (cytosol)
   Genes: unknown gene

17. glucosyltransferase III (LPS core synthesis)
   glucosyl-galactosyl-glucosyl-inner core oligosaccharide lipid A + UDPglucose => glucosyl-glucosyl-galactosyl-glucosyl-inner core oligosaccharide lipid A + proton + UDP  (cytosol)
   Genes: unknown gene

18. heptosyltransferase IV (LPS core synthesis), EC 2.4.1.56
   ADP-L-glycero-D-manno-heptose + glucosyl-glucosyl-galactosyl-glucosyl-inner core oligosaccharide lipid A => ADP + core oligosaccharide lipid A + proton  (cytosol)
   Genes: unknown gene

19. 3-deoxy-D-manno-octulosonic acid transferase, EC 2.4.99.12
   CMP-3-deoxy-D-manno-octulosonate + 2,3,23-Tetrakis(beta-hydroxymyristoyl)-D-glucosaminyl-1,6-beta-D-glucosamine 1,4-bisphosphate => CMP + proton + KDO-lipid IV(A)  (cytosol)
   Genes: g.242786.CDS.239

20. sedoheptulose 7-phosphate isomerase (reversible)
   Sedoheptulose 7-phosphate <=> D-Glycero-D-manno-heptose 7-phosphate  (cytosol)
   Genes: unknown gene

21. D-glycero-D-manno-heptose 7-phosphate kinase
   ATP + D-Glycero-D-manno-heptose 7-phosphate => ADP + D-Glycero-D-manno-heptose 1,7-bisphosphate + proton  (cytosol)
   Genes: unknown gene

22. D-glycero-D-manno-heptose 1,7-bisphosphate phosphatase
   D-Glycero-D-manno-heptose 1,7-bisphosphate + Water => D-Glycero-D-manno-heptose 1-phosphate + hydrogenphosphate  (cytosol)
   Genes: g.242786.CDS.215

23. D-glycero-D-manno-hepose 1-phosphate adenyltransferase, EC 2.7.7.70
   ATP + D-Glycero-D-manno-heptose 1-phosphate + proton => ADP-D-glycero-D-manno-heptose + Diphosphate  (cytosol)
   Genes: unknown gene

24. ADP-D-glycero-D-manno-heptose epimerase, EC 5.1.3.20
   ADP-D-glycero-D-manno-heptose => ADP-L-glycero-D-manno-heptose  (cytosol)
   Genes: g.242786.CDS.894

25. dTDP-4-dehydrorhamnose reductase, reversible
   dTDP-4-dehydro-6-deoxy-L-mannose(2-) + proton + Nicotinamide adenine dinucleotide phosphate - reduced <=> dTDP-L-rhamnose + Nicotinamide adenine dinucleotide phosphate  (cytosol)
   Genes: g.242786.CDS.1760 or g.242786.CDS.1760

26. UDP-3-O-acetylglucosamine deacetylase, EC 3.5.1.108
   Water + UDP-3-O-(3-hydroxytetradecanoyl)-N-acetylglucosamine => acetate + UDP-3-O-(3-hydroxytetradecanoyl)-D-glucosamine  (cytosol)
   Genes: g.242786.CDS.823

27. UDP-3-O-(3-hydroxymyristoyl)glucosamine acyltransferase, EC 2.3.1.191
   (R)-3-Hydroxytetradecanoyl-[acyl-carrier protein] + UDP-3-O-(3-hydroxytetradecanoyl)-D-glucosamine => acyl carrier protein + proton + UDP-2,3-bis(3-hydroxytetradecanoyl)glucosamine  (cytosol)
   Genes: g.242786.CDS.688

28. Lipid A disaccaride synthase, EC 2.4.1.182
   2,3-Bis(3-hydroxytetradecanoyl)-beta-D-glucosaminyl 1-phosphate + UDP-2,3-bis(3-hydroxytetradecanoyl)glucosamine => proton + Lipid A Disaccharide + UDP  (cytosol)
   Genes: g.242786.CDS.466

29. Tetraacyldisaccharide 4kinase, EC 2.7.1.130
   ATP + Lipid A Disaccharide => ADP + proton + 2,3,23-Tetrakis(beta-hydroxymyristoyl)-D-glucosaminyl-1,6-beta-D-glucosamine 1,4-bisphosphate  (cytosol)
   Genes: unknown gene

30. UDP-sugar hydrolase, EC 3.6.1.54
   Water + UDP-2,3-bis(3-hydroxytetradecanoyl)glucosamine => 2 proton + 2,3-Bis(3-hydroxytetradecanoyl)-beta-D-glucosaminyl 1-phosphate + UMP  (cytosol)
   Genes: unknown gene

Genes: g.242786.CDS.894, g.242786.CDS.239, g.242786.CDS.32, g.242786.CDS.510, g.242786.CDS.215, g.242786.CDS.658, g.242786.CDS.643, g.242786.CDS.15, g.242786.CDS.4, g.242786.CDS.438, g.242786.CDS.780, g.242786.CDS.201, g.242786.CDS.723, g.242786.CDS.2359, g.242786.CDS.763, g.242786.CDS.90, g.242786.CDS.466, g.242786.CDS.1760, g.242786.CDS.688, g.242786.CDS.823

Subsystem: Lipopolysaccharide biosynthesis